Aromatic Compounds Degradation, Nicotinic acid pathway in an organism or community that the file does not name
Subsystem of 892_or_mb1_mdr_rdr_dp_mb2_lib_bz_fix (JorgeAEP/JorgeEspejel_MasterThesis), a genome-scale metabolic model of an organism or community that the file does not name. It holds 6 reactions and 4 genes.
The model file names no subsystems; reactions are grouped by the subsystem or pathway that their identifiers have in BiGG, VMH, KEGG or MetaCyc, so a group may be only a fragment of its pathway.

- Nicotinate + 0.5 O2 -> 6-Hydroxynicotinate in the cytosol. Nicotinic acid 6 Hydroxylase, encoded by OIDAAP_00559 and OIDAAP_01713. MetaNetX MNXR101859.
- 6-Hydroxynicotinate + 2 H+ + NADH + O2 -> CO2 + 2,5-Dihydroxypyridine + H2O + NAD+ in the cytosol. 6 hydroxynicotinic acid monooxygenase (EC 1.14.13.114), encoded by OIDAAP_05650. Rhea 27333, 27334; KEGG R08764; MetaNetX MNXR95097.
- 2,5-Dihydroxypyridine + O2 -> H+ + N-Formyl maleamic acid in the cytosol. 2 5 dihydroxypyridine dioxygenase (EC 1.13.11.9), no gene assigned. Rhea 27522, 27523; KEGG R09125; MetaNetX MNXR103381.
- H2O + N-Formyl maleamic acid -> Formate + H+ + Maleamate in the cytosol. N Formyl maleate deformylase (EC 3.5.1.106), no gene assigned. Rhea 30843, 30844; KEGG R09126; MetaNetX MNXR101944.
- H2O + Maleamate -> Maleate + Ammonium in the cytosol. Pyrazinamidase (EC 3.5.1.107), encoded by OIDAAP_06503. Rhea 27385, 27386; KEGG R03540; MetaNetX MNXR101345.
- Maleate <-> Fumarate in the cytosol. Maleate cis trans isomerase (EC 5.2.1.1), no gene assigned. Rhea 13169, 13170; KEGG R01087; MetaNetX MNXR101342.